A KEGG organism pathway
Organism: Candidate division Kazan bacterium GW2011_GWA1_50_15 (Prokaryotes > Bacteria > Bacteria incertae sedis > Bacteria candidate phyla)
Projected from a reference pathway through KEGG orthologs, so not all of it need apply to this organism.

Reaction sequence 1
Step 1: UDP => dUDP. dUDP + Thioredoxin disulfide + H2O <=> Thioredoxin + UDP (R02018, EC 1.17.4.1). Catalysed by ribonucleoside-diphosphate reductase alpha chain: nrdA1 (VE98_C0001G0115).
Step 2: dUDP <=> dUTP. ATP + dUDP <=> ADP + dUTP (R02331, EC 2.7.4.6). Catalysed by nucleoside-diphosphate kinase: VE98_C0001G0457.
Step 3: dUTP => dUMP. dUTP + H2O <=> dUMP + Diphosphate (R02100, EC 3.6.1.23). Catalysed by dUTP diphosphatase: VE98_C0001G0087.
Step 4: dUMP => dTMP. 5,10-Methylenetetrahydrofolate + dUMP + NADPH + H+ <=> Tetrahydrofolate + dTMP + NADP+ (R06613, EC 2.1.1.148). Catalysed by thymidylate synthase (FAD): VE98_C0001G0089.
Step 5: dTMP => dTDP. ATP + dTMP <=> ADP + dTDP (R02094, EC 2.7.4.9). Catalysed by dTMP kinase: VE98_C0001G0088.
Step 6: dTDP <=> dTTP. ATP + dTDP <=> ADP + dTTP (R02093, EC 2.7.4.6). Catalysed by nucleoside-diphosphate kinase: VE98_C0001G0457.

Reaction sequence 2 (genes listed for only part of it)
Step 1: UMP <=> UDP. Reaction R00158. No gene is listed for this step.
Step 2: UDP <=> UTP. ATP + UDP <=> ADP + UTP (R00156, EC 2.7.4.6). Catalysed by nucleoside-diphosphate kinase: VE98_C0001G0457.
Step 3: UTP => CTP. ATP + UTP + Ammonia <=> ADP + Orthophosphate + CTP (R00571, EC 6.3.4.2). Catalysed by CTP synthase: VE98_C0001G0276. Alternatively: ATP + UTP + L-Glutamine + H2O <=> ADP + Orthophosphate + CTP + L-Glutamate (R00573, EC 6.3.4.2). Catalysed by CTP synthase: VE98_C0001G0276.
Step 4: CTP <=> CDP. ATP + CDP <=> ADP + CTP (R00570, EC 2.7.4.6). Catalysed by nucleoside-diphosphate kinase: VE98_C0001G0457.

Reaction sequence 3
Step 1: ADP => dADP. dADP + Thioredoxin disulfide + H2O <=> Thioredoxin + ADP (R02017, EC 1.17.4.1). Catalysed by ribonucleoside-diphosphate reductase alpha chain: nrdA1.
Step 2: dADP => dATP. ATP + dADP <=> ADP + dATP (R01137, EC 2.7.4.6). Catalysed by nucleoside-diphosphate kinase: VE98_C0001G0457.
Step 3: New starting compound: GDP => dGDP. dGDP + Thioredoxin disulfide + H2O <=> GDP + Thioredoxin (R02019, EC 1.17.4.1). Catalysed by ribonucleoside-diphosphate reductase alpha chain: nrdA1.
Step 4: dGDP => dGTP. ATP + dGDP <=> ADP + dGTP (R01857, EC 2.7.4.6). Catalysed by nucleoside-diphosphate kinase: VE98_C0001G0457.
Step 5: New starting compound: CDP => dCDP. dCDP + Thioredoxin disulfide + H2O <=> Thioredoxin + CDP (R02024, EC 1.17.4.1). Catalysed by ribonucleoside-diphosphate reductase alpha chain: nrdA1.
Step 6: dCDP <=> dCTP. ATP + dCDP <=> ADP + dCTP (R02326, EC 2.7.4.6). Catalysed by nucleoside-diphosphate kinase: VE98_C0001G0457.
Step 7: New starting compound: UDP => dUDP. Reaction R02018 (nrdA1), as in step 1 of reaction sequence 1.
Step 8: dUDP <=> dUTP. Reaction R02331 (VE98_C0001G0457), as in step 2 of reaction sequence 1.

Further reactions
  Uridine => UMP. ATP + Uridine <=> ADP + UMP (R00964, EC 2.7.1.48). Catalysed by uridine kinase: VE98_C0001G0354.
  Uridine => UMP. UTP + Uridine <=> UDP + UMP (R00967). Catalysed by uridine kinase: VE98_C0001G0354.
  Uridine => UMP. GTP + Uridine <=> GDP + UMP (R00968, EC 2.7.1.48). Catalysed by uridine kinase: VE98_C0001G0354.
  Uridine => UMP. ITP + Uridine <=> IDP + UMP (R00970). Catalysed by uridine kinase: VE98_C0001G0354.
  Uridine => UMP. dGTP + Uridine <=> dGDP + UMP (R01880). Catalysed by uridine kinase: VE98_C0001G0354.
  Uridine => UMP. dTTP + Uridine <=> dTDP + UMP (R02097). Catalysed by uridine kinase: VE98_C0001G0354.
  Uridine => UMP. dCTP + Uridine <=> dCDP + UMP (R02327). Catalysed by uridine kinase: VE98_C0001G0354.
  Uridine => UMP. dUTP + Uridine <=> dUDP + UMP (R02332). Catalysed by uridine kinase: VE98_C0001G0354.
  dUMP => dUDP. ATP + dUMP <=> ADP + dUDP (R02098, EC 2.7.4.9). Catalysed by dTMP kinase: VE98_C0001G0088.
  Cytidine => CMP. ATP + Cytidine <=> ADP + CMP (R00513, EC 2.7.1.48). Catalysed by uridine kinase: VE98_C0001G0354.
  Cytidine => CMP. UTP + Cytidine <=> UDP + CMP (R00516). Catalysed by uridine kinase: VE98_C0001G0354.
  2'-Deoxy-5-hydroxymethylcytidine-5'-diphosphate => 2'-Deoxy-5-hydroxymethylcytidine-5'-triphosphate. 2'-Deoxy-5-hydroxymethylcytidine-5'-diphosphate + ATP <=> 2'-Deoxy-5-hydroxymethylcytidine-5'-triphosphate + ADP (R00139, EC 2.7.4.6). Catalysed by nucleoside-diphosphate kinase: VE98_C0001G0457.
  dCTP => dUTP. dCTP + H2O <=> dUTP + Ammonia (R02325, EC 3.5.4.13). Catalysed by dCTP deaminase: VE98_C0001G0500.
  Cytidine => CMP. GTP + Cytidine <=> GDP + CMP (R00517, EC 2.7.1.48). Catalysed by uridine kinase: VE98_C0001G0354.
  Cytidine => CMP. dATP + Cytidine <=> dADP + CMP (R01548). Catalysed by uridine kinase: VE98_C0001G0354.
  Cytidine => CMP. dGTP + Cytidine <=> dGDP + CMP (R02091). Catalysed by uridine kinase: VE98_C0001G0354.
  Cytidine => CMP. dCTP + Cytidine <=> dCDP + CMP (R02371). Catalysed by uridine kinase: VE98_C0001G0354.
  Cytidine => CMP. dUTP + Cytidine <=> dUDP + CMP (R02372). Catalysed by uridine kinase: VE98_C0001G0354.

This pathway is Pyrimidine metabolism - Candidate division Kazan bacterium GW2011_GWA1_50_15.
KEGG pathway bgw00240
Class: Metabolism > Nucleotide metabolism
